One subsystem of NausubeliERTm2 (maureencarey/paradigm), a genome-scale metabolic model of an organism or community that the file does not name: 20 reactions and 21 genes.
The model file names no subsystems; reactions are grouped by the subsystem or pathway that their identifiers have in BiGG, VMH, KEGG or MetaCyc, so a group may be only a fragment of its pathway.

1. Alanyl-tRNA synthetase, EC 6.1.1.7
   L-Alanine + ATP + TRNA(Ala) => L-Alanyl-tRNA(Ala) + AMP + Diphosphate  (cytoplasm)
   Genes: NERG_01608-t26_1-p1

2. Arginyl-tRNA synthetase, EC 6.1.1.19
   L-Arginine + ATP + TRNA(Arg) => AMP + L-Arginyl-tRNA(Arg) + Diphosphate  (cytoplasm)
   Genes: NERG_00296-t26_1-p1

3. Aspartyl-tRNA synthetase, EC 6.1.1.12, 6.1.1.23
   L-Aspartate + ATP + TRNA(Asp) => AMP + L-Aspartyl-tRNA(Asp) + Diphosphate  (cytoplasm)
   Genes: NERG_01761-t26_1-p1

4. Lysyl-tRNA synthetase, EC 6.1.1.6
   ATP + L-Lysine + TRNA(Lys) => AMP + L-Lysine-tRNA (Lys) + Diphosphate  (cytoplasm)
   Genes: NERG_01761-t26_1-p1 or NERG_02285-t26_1-p1

5. Valyl-tRNA synthetase, EC 6.1.1.9
   ATP + TRNA(Val) + L-Valine => AMP + Diphosphate + L-Valyl-tRNA(Val)  (cytoplasm)
   Genes: NERG_00213-t26_1-p1

6. Phenylalanyl-tRNA synthetase, EC 6.1.1.20
   ATP + L-Phenylalanine + TRNA(Phe) => AMP + L-Phenylalanyl-tRNA(Phe) + Diphosphate  (cytoplasm)
   Genes: (NERG_00420-t26_1-p1 and NERG_00630-t26_1-p1) or NERG_00420-t26_1-p1 or NERG_00630-t26_1-p1

7. Cysteinyl-tRNA synthetase, EC 6.1.1.16, 6.1.1.15
   ATP + L-Cysteine + TRNA(Cys) => AMP + L-Cysteinyl-tRNA(Cys) + Diphosphate  (cytoplasm)
   Genes: NERG_00552-t26_1-p1

8. Leucyl-tRNA synthetase, EC 6.1.1.4
   ATP + L-Leucine + TRNA(Leu) => AMP + L-Leucyl-tRNA(Leu) + Diphosphate  (cytoplasm)
   Genes: NERG_01105-t26_1-p1

9. Methionyl-tRNA synthetase, EC 6.1.1.10
   ATP + L-Methionine + TRNA(Met) => AMP + L-Methionyl-tRNA (Met) + Diphosphate  (cytoplasm)
   Genes: NERG_00460-t26_1-p1 or NERG_01105-t26_1-p1

10. Threonyl-tRNA synthetase, EC 6.1.1.3
   ATP + L-Threonine + TRNA(Thr) => AMP + Diphosphate + L-Threonyl-tRNA(Thr)  (cytoplasm)
   Genes: NERG_01255-t26_1-p1

11. Tryptophanyl-tRNA synthetase, EC 6.1.1.2
   ATP + TRNA(Trp) + L-Tryptophan => AMP + Diphosphate + L-Tryptophanyl-tRNA(Trp)  (cytoplasm)
   Genes: NERG_00361-t26_1-p1

12. Asparaginyl-tRNA synthetase, EC 6.1.1.22
   L-Asparagine + ATP + TRNA Asn C10H17O10PR2 => AMP + L-Asparaginyl-tRNA(Asn) + Diphosphate  (cytoplasm)
   Genes: NERG_01761-t26_1-p1 or NERG_02533-t26_1-p1

13. Glutaminyl-tRNA synthetase, EC 6.1.1.18
   ATP + L-Glutamine + TRNA(Gln) => AMP + L-Glutaminyl-tRNA(Gln) + Diphosphate  (cytoplasm)
   Genes: NERG_00411-t26_1-p1 or NERG_01692-t26_1-p1

14. Glycyl-tRNA synthetase, EC 6.1.1.14
   ATP + Glycine + TRNA(Gly) => AMP + Glycyl-tRNA(Gly) + Diphosphate  (cytoplasm)
   Genes: NERG_01871-t26_1-p1

15. Histidyl-tRNA synthetase, EC 6.1.1.21
   ATP + L-Histidine + TRNA(His) => AMP + L-Histidyl-tRNA(His) + Diphosphate  (cytoplasm)
   Genes: NERG_01235-t26_1-p1

16. Isoleucyl-tRNA synthetase, EC 6.1.1.5
   ATP + L-Isoleucine + TRNA(Ile) => AMP + L-Isoleucyl-tRNA(Ile) + Diphosphate  (cytoplasm)
   Genes: NERG_00499-t26_1-p1

17. Prolyl-tRNA synthetase, EC 6.1.1.15
   ATP + L-Proline + TRNA(Pro) => AMP + Diphosphate + L-Prolyl-tRNA(Pro)  (cytoplasm)
   Genes: NERG_01673-t26_1-p1

18. Seryl-tRNA synthetase, EC 6.1.1.11
   ATP + L-Serine + TRNA(Ser) => AMP + Diphosphate + L-Seryl-tRNA(Ser)  (cytoplasm)
   Genes: NERG_02240-t26_1-p1

19. Tyrosyl-tRNA synthetase, EC 6.1.1.1
   ATP + TRNA(Tyr) + L-Tyrosine => AMP + Diphosphate + L-Tyrosyl-tRNA(Tyr)  (cytoplasm)
   Genes: NERG_01727-t26_1-p1

20. Seryl-tRNA synthetase (selenocystein), EC 6.1.1.11
   ATP + L-Serine + TRNA(SeCys) => AMP + Diphosphate + L-Seryl-tRNA(Sec)  (cytoplasm)

Genes: NERG_01608-t26_1-p1, NERG_00296-t26_1-p1, NERG_01761-t26_1-p1, NERG_02285-t26_1-p1, NERG_00213-t26_1-p1, NERG_00420-t26_1-p1, NERG_00630-t26_1-p1, NERG_00552-t26_1-p1, NERG_01105-t26_1-p1, NERG_00460-t26_1-p1, NERG_01255-t26_1-p1, NERG_00361-t26_1-p1, NERG_02533-t26_1-p1, NERG_00411-t26_1-p1, NERG_01692-t26_1-p1, NERG_01871-t26_1-p1, NERG_01235-t26_1-p1, NERG_00499-t26_1-p1, NERG_01673-t26_1-p1, NERG_02240-t26_1-p1, NERG_01727-t26_1-p1

Subsystem: tRNA charging